Nicotinate and nicotinamide metabolism in an organism or community that the file does not name
Subsystem of FNEB7-bin-2 (celawson87/reverseEcology), a genome-scale metabolic model of an organism or community that the file does not name. It holds 5 reactions and 8 genes.
The model file names no subsystems; reactions are grouped by the subsystem or pathway that their identifiers have in BiGG, VMH, KEGG or MetaCyc, so a group may be only a fragment of its pathway.

reaction | equation | compartment | EC | gene rule | PMID
NADPH:NAD+ oxidoreductase (B-specific) | NAD + NADPH ⇌ NADH + NADP | cytosol | 1.6.1.1, 1.6.1.2, 1.6.1.3 | (FNEB7-bin-2_CDS_2444 or FNEB7-bin-2_CDS_2445 or FNEB7-bin-2_CDS_2443) or FNEB7-bin-2_CDS_2442 | -
ATP:N-ribosylnicotinamide 5'-phosphotransferase | ATP + N-Ribosylnicotinamide ⇌ ADP + H+ + Nicotinamide ribonucleotide | cytosol | 2.7.1.22 | FNEB7-bin-2_CDS_1551 | -
L aspartate oxygen oxidoreductase | O2 + L-Aspartate → H2O2 + H+ + Iminoaspartate | cytosol | 1.4.3.16 | FNEB7-bin-2_CDS_2403 | -
glycerone phosphate iminosuccinate alkyltransferase cyclizing | Glycerone-phosphate + Iminoaspartate → 2 H2O + Phosphate + Quinolinate | cytosol | 2.5.1.72 | FNEB7-bin-2_CDS_2383 | -
Nicotinate nucleotide pyrophosphate phosphoribosyltransferase carboxylating | H+ + PRPP + Quinolinate → CO2 + PPi + Nicotinate ribonucleotide | cytosol | 2.4.2.19 | FNEB7-bin-2_CDS_2404 | -

Genes: FNEB7-bin-2_CDS_2383, FNEB7-bin-2_CDS_2404, FNEB7-bin-2_CDS_2444, FNEB7-bin-2_CDS_2445, FNEB7-bin-2_CDS_2443, FNEB7-bin-2_CDS_2442, FNEB7-bin-2_CDS_1551, FNEB7-bin-2_CDS_2403